One subsystem of Pseudomonas_aeruginosa_X78812_SEED_model (liaochen1988/Source_code_for_Pseudomonas_Metabolomics_Paper), a genome-scale metabolic model of Pseudomonas aeruginosa: 7 reactions and 8 genes.
The model file names no subsystems; reactions are grouped by the subsystem or pathway that their identifiers have in BiGG, VMH, KEGG or MetaCyc, so a group may be only a fragment of its pathway.

- NADH + O2 + 2 H+ + ABEE ⇌ H2O + NAD + CO2 + p-Aminophenol in the cytosol_0. 4 aminobenzoate NADH oxygen oxidoreductase 1 hydroxylating decarboxylating (EC 1.14.13.27), encoded by fig|287.6638.peg.2838 or fig|287.6638.peg.901.
- NADPH + O2 + 2 H+ + ABEE ⇌ H2O + NADP + CO2 + p-Aminophenol in the cytosol_0. 4 aminobenzoate NADPH oxygen oxidoreductase 1 hydroxylating decarboxylating (EC 1.14.13.27), encoded by fig|287.6638.peg.2838 or fig|287.6638.peg.901.
- H2O + Benzamide → NH3 + Benzoate in the cytosol_0. Acylamide aminohydrolase (EC 3.5.1.4), encoded by fig|287.6638.peg.1648 or fig|287.6638.peg.1421 or fig|287.6638.peg.1208.
- H2O + DNTP ⇌ H+ + PNP + DETP in the cytosol_0. rxn03721 (EC 3.1.8.1), encoded by fig|287.6638.peg.3718.
- H2O + Paraoxon ⇌ H+ + PNP + Diethylphosphoric acid in the cytosol_0. rxn03837 (EC 3.1.8.1), encoded by fig|287.6638.peg.3718.
- H2O + 4-Nitrophenyl phosphate → Phosphate + PNP in the cytosol_0. 4-Nitrophenyl phosphate phosphohydrolase (EC 3.1.3.1, 3.1.3.2, 3.1.3.41), encoded by fig|287.6638.peg.1725.
- H+ + 4-Hydroxybenzoate ⇌ CO2 + Phenol in the cytosol_0. 4 hydroxybenzoate carboxy lyase phenol forming (EC 4.1.1.61), encoded by fig|287.6638.peg.5282.

Genes: fig|287.6638.peg.2838, fig|287.6638.peg.901, fig|287.6638.peg.1648, fig|287.6638.peg.1421, fig|287.6638.peg.1208, fig|287.6638.peg.3718, fig|287.6638.peg.1725, fig|287.6638.peg.5282

Subsystem: Aminobenzoate degradation